Cardiolipin Biosynthesis CL(14:0/a-15:0/i-17:0/i-24:0) (SMP0277039)

Organism: Mus musculus
Category: Metabolite Pathway / Metabolic

Summary
Cardiolipin (CL) is an important component of the inner mitochondrial membrane where it constitutes about 20% of the total lipid composition. It is essential for the optimal function of numerous enzymes that are involved in mitochondrial energy metabolism (Wikipedia). Cardiolipin biosynthesis occurs mainly in the mitochondria, but there also exists an alternative synthesis route for CDP-diacylglycerol that takes place in the endoplasmic reticulum. This second route may supplement this pathway. All membrane-localized enzymes are coloured dark green in the image. First, dihydroxyacetone phosphate (or glycerone phosphate) from glycolysis is used by the cytosolic enzyme glycerol-3-phosphate dehydrogenase [NAD(+)] to synthesize sn-glycerol 3-phosphate. Second, the mitochondrial outer membrane enzyme glycerol-3-phosphate acyltransferase esterifies an acyl-group to the sn-1 position of sn-glycerol 3-phosphate to form 1-acyl-sn-glycerol 3-phosphate (lysophosphatidic acid or LPA). Third, the enzyme 1-acyl-sn-glycerol-3-phosphate acyltransferase converts LPA into phosphatidic acid (PA or 1,2-diacyl-sn-glycerol 3-phosphate) by esterifying an acyl-group to the sn-2 position of the glycerol backbone. PA is then transferred to the inner mitochondrial membrane to continue cardiolipin synthesis. Fourth, magnesium-dependent phosphatidate cytidylyltransferase catalyzes the conversion of PA into CDP-diacylglycerol. Fifth, CDP-diacylglycerol--glycerol-3-phosphate 3-phosphatidyltransferase synthesizes phosphatidylglycerophosphate (PGP). Sixth, phosphatidylglycerophosphatase and protein-tyrosine phosphatase dephosphorylates PGP to form phosphatidylglycerol (PG). Last, cardiolipin synthase catalyzes the synthesis of cardiolipin by transferring a phosphatidyl group from a second CDP-diacylglycerol to PG. It requires a divalent metal cation cofactor.

References
PMID 3027100, PMID 3755721, PMID 3015943, PMID 1721057, PMID 16682971, PMID 16141072